AGORA2 Lachnospira nov ERR1022391: Tyrosine metabolism
Organism: Lachnospira nov ERR1022391
3 reactions and 9 genes.
Reactions are grouped by the subsystem they have in other AGORA2 strains.

1. prephenate dehydrogenase, EC 1.3.1.12
   NAD+ + Prephenate -> 3-(4-hydroxyphenyl)pyruvate + CO2 + NADH  (cytoplasm)
   Genes: ERR1022391.contigs.RAST.CDS.1547

2. Tyrosine Transaminase, EC 2.6.1.1, 2.6.1.5, 2.6.1.57, 2.6.1.9
   2-Oxoglutarate + L-tyrosine <-> 3-(4-hydroxyphenyl)pyruvate + L-glutamate  (cytoplasm)
   Genes: ERR1022391.contigs.RAST.CDS.2393 or ERR1022391.contigs.RAST.CDS.1077 or ERR1022391.contigs.RAST.CDS.1451 or ERR1022391.contigs.RAST.CDS.239 or ERR1022391.contigs.RAST.CDS.908 or ERR1022391.contigs.RAST.CDS.1016 or ERR1022391.contigs.RAST.CDS.1595 or ERR1022391.contigs.RAST.CDS.1595 or (ERR1022391.contigs.RAST.CDS.1594 and unknown gene)

3. PrephenateNADP+ oxidoreductase(decarboxylating), EC 1.3.1.13
   NADP+ + Prephenate -> 3-(4-hydroxyphenyl)pyruvate + CO2 + NADPH  (cytoplasm)
   Genes: ERR1022391.contigs.RAST.CDS.1547